Pseudomonas_SEED_model (gregmedlock/psy_recon): Lipopolysaccharide biosynthesis
Organism: an organism or community that the file does not name
18 reactions.
The model file names no subsystems; reactions are grouped by the subsystem or pathway that their identifiers have in BiGG, VMH, KEGG or MetaCyc, so a group may be only a fragment of its pathway.

reaction | equation | compartment | EC | gene rule | PMID
rxn02331_c0: phosphoenolpyruvate D arabinose 5 phosphate C 1 carboxyvinyltransferase phosphate hydrolysing 2 carboxy 2 oxoethyl forming | H2O + Phosphoenolpyruvate + D-Arabinose5-phosphate => Phosphate + 3-Deoxy-D-manno-octulosonate8-phosphate | cytosol_0 | 2.5.1.55, 4.1.2.16 | - | -
rxn02404_c0: 3-Deoxy-D-manno-octulosonate-8-phosphate 8-phosphohydrolase | H2O + 3-Deoxy-D-manno-octulosonate8-phosphate => Phosphate + KDO | cytosol_0 | 3.1.3.45 | - | -
rxn02405_c0: CTP:3-deoxy-D-manno-octulosonate cytidylyltransferase | CTP + KDO => PPi + H+ + CMP-KDO | cytosol_0 | 2.7.7.38 | - | -
rxn03439_c0: CMP 3 deoxy D manno oct 2 ulosonate KDO lipid IVA 3 deoxy D manno oct 2 ulosonate transferase | CMP-KDO + KDO-lipid IV(A) => H+ + kdo2-lipid iva + CMP | cytosol_0 | 2.4.99.13 | - | -
rxn06865_c0: Endotoxin Synthesis (lauroyl transferase) | kdo2-lipid iva + Dodecanoyl-ACP => Lauroyl-KDO2-lipid IV(A) + ACP | cytosol_0 | 2.3.1.-, 2.3.1.241 | - | -
rxn06848_c0: Endotoxin Synthesis (myristoyl transferase) | Myristoyl-ACP + Lauroyl-KDO2-lipid IV(A) => ACP + kdo2-lipid a | cytosol_0 | 2.3.1.- | - | -
rxn03182_c0: CMP 3 deoxy D manno oct 2 ulosonate lipid IVA 3 deoxy D manno oct 2 ulosonate transferase | CMP-KDO + Lipid IV(A) => KDO-lipid IV(A) + CMP + H+ | cytosol_0 | 2.4.99.12 | - | -
rxn06729_c0: 3 Hydroxytetradecanoly acyl carrier protein UDP N acetyl glucosamine 3 O 3 hydroxytetradecanoyltransferase | UDP-N-acetylglucosamine + H+ + HMA => UDP-3-O-(beta-hydroxymyristoyl)-N-acetylglucosamine + ACP | cytosol_0 | 2.3.1.129 | - | -
rxn03146_c0: UDP 3 O 3R 3 hydroxymyristoyl N acetylglucosamine amidohydrolase | H2O + UDP-3-O-(beta-hydroxymyristoyl)-N-acetylglucosamine <=> Acetate + UDP-3-O-(beta-hydroxymyristoyl)-D-glucosamine | cytosol_0 | 3.5.1.108 | - | -
rxn06723_c0: 3R 3 hydroxymyristoyl acyl carrier protein UDP 3 O 3R 3 hydroxymyristoyl alpha D glucosamine N acetyltransferase | UDP-3-O-(beta-hydroxymyristoyl)-D-glucosamine + HMA => UDP-2,3-bis(3-hydroxytetradecanoyl)glucosamine + ACP | cytosol_0 | 2.3.1.191 | - | -
rxn03159_c0: UDP 2 3 bis3 hydroxytetradecanoylglucosamine 2 3 bis 3 hydroxytetradecanoyl alpha D glucosaminyl 1 phosphate 2 3 bis3 hydroxytetradecanoyl glucosaminyltransferase | UDP-2,3-bis(3-hydroxytetradecanoyl)glucosamine + Lipid X <=> UDP + Lipid A disaccharide | cytosol_0 | 2.4.1.182 | - | -
rxn03181_c0: ATP 2 3 2 3 tetrakis3 hydroxytetradecanoyl D glucosaminyl beta D 1 6 glucosaminyl alpha phosphate 4 O phosphotransferase | ATP + Lipid A disaccharide <=> ADP + H+ + Lipid IV(A) | cytosol_0 | 2.7.1.130 | - | -
rxn03130_c0: UDP 2 3 bis3R 3 hydroxymyristoyl alpha D glucosamine 2 3 bis3R 3 hydroxymyristoyl beta D glucosaminyl 1 phosphate phosphohydrolase | H2O + UDP-2,3-bis(3-hydroxytetradecanoyl)glucosamine => 2 H+ + UMP + Lipid X | cytosol_0 | 3.6.1.54 | - | -
rxn03917_c0: D glycero beta D manno heptose 7 phosphate aldose ketose isomerase | Sedoheptulose7-phosphate => D-Glycero-D-manno-heptose7-phosphate | cytosol_0 | 5.3.1.28 | - | -
rxn03918_c0: ATP D glycero beta D manno heptose 7 phosphate 1 phosphotransferase | D-Glycero-D-manno-heptose7-phosphate + ATP => ADP + D-Glycero-D-manno-heptose1-7-bisphosphate + H+ | cytosol_0 | 2.7.1.167 | - | -
rxn03919_c0: D glycero beta D manno heptose 1 7 bisphosphate 7 phosphohydrolase | H2O + D-Glycero-D-manno-heptose1-7-bisphosphate => Phosphate + D-Glycero-D-manno-heptose1-phosphate | cytosol_0 | 3.1.3.82 | - | -
rxn03916_c0: ATP D glycero beta D manno heptose 1 phosphate adenylyltransferase | ATP + D-Glycero-D-manno-heptose1-phosphate => ADP-D-glycero-D-manno-heptose + PPi | cytosol_0 | 2.7.7.70 | - | -
rxn03511_c0: ADP-D-glycero-D-manno-heptose 6-epimerase | ADP-D-glycero-D-manno-heptose => ADP-L-glycero-D-manno-heptose | cytosol_0 | 5.1.3.20 | - | -